Nicotinate and nicotinamide metabolism in Limosilactobacillus reuteri
Subsystem of Lactobacillus reuteri strain 114g (Tjmoutinho/Lactobacillus), a genome-scale metabolic model of Limosilactobacillus reuteri. It holds 9 reactions and 7 genes.
The model file names no subsystems; reactions are grouped by the subsystem or pathway that their identifiers have in BiGG, VMH, KEGG or MetaCyc, so a group may be only a fragment of its pathway.

1. N-Ribosylnicotinamide:orthophosphate ribosyltransferase (rxn01646_c), EC 2.4.2.1
   Phosphate + N-Ribosylnicotinamide ⇌ H+ + Nicotinamide + Ribose 1-phosphate  (cytosol)
   Genes: 1598_._326_._peg_._258

2. Nicotinate D-ribonucleoside:orthophosphate ribosyltransferase (rxn01647_c), EC 2.4.2.1
   Phosphate + Nicotinate D-ribonucleoside ⇌ H+ + Niacin + Ribose 1-phosphate  (cytosol)
   Genes: 1598_._326_._peg_._258

3. Nicotinate D-ribonucleotide:diphosphate phosphoribosyltransferase (rxn01265_c), EC 2.4.2.11
   PPi + Nicotinate ribonucleotide ⇌ PRPP + Niacin  (cytosol)
   Genes: 1598_._326_._peg_._1388

4. Nicotinate-nucleotide:pyrophosphate phosphoribosyltransferase (carboxylating) (rxn02402_c), EC 2.4.2.19
   H+ + PRPP + Quinolinate → CO2 + PPi + Nicotinate ribonucleotide  (cytosol)
   Genes: 1598_._326_._peg_._1210

5. ATP:nicotinamide-nucleotide adenylyltransferase (rxn02155_c), EC 2.7.7.1, 2.7.7.18
   ATP + Nicotinate ribonucleotide ⇌ PPi + Deamido-NAD  (cytosol)
   Genes: 1598_._326_._peg_._2127 or 1598_._326_._peg_._2127

6. deamido-NAD+:ammonia ligase (AMP-forming) (rxn00138_c), EC 6.3.1.5, 6.3.5.1
   ATP + NH3 + Deamido-NAD → NAD + PPi + AMP + 2 H+  (cytosol)
   Genes: 1598_._326_._peg_._1389

7. ATP:N-ribosylnicotinamide 5'-phosphotransferase (rxn01671_c), EC 2.7.1.22
   ATP + N-Ribosylnicotinamide ⇌ ADP + H+ + Nicotinamide ribonucleotide  (cytosol)
   Genes: 1598_._326_._peg_._1730

8. ATP:nicotinamide-nucleotide adenylyltransferase (rxn00105_c), EC 2.7.7.1, 2.7.7.18
   ATP + Nicotinamide ribonucleotide ⇌ NAD + PPi  (cytosol)
   Genes: 1598_._326_._peg_._2127

9. ATP:NAD+ 2'-phosphotransferase (rxn00077_c), EC 2.7.1.23
   ATP + NAD ⇌ NADP + ADP + H+  (cytosol)
   Genes: 1598_._326_._peg_._1633

Genes: 1598_._326_._peg_._1210, 1598_._326_._peg_._2127, 1598_._326_._peg_._258, 1598_._326_._peg_._1388, 1598_._326_._peg_._1730, 1598_._326_._peg_._1633, 1598_._326_._peg_._1389